One subsystem of Pseudomonas_SEED_model (gregmedlock/psy_recon), a genome-scale metabolic model of an organism or community that the file does not name: 7 reactions and 6 genes.
The model file names no subsystems; reactions are grouped by the subsystem or pathway that their identifiers have in BiGG, VMH, KEGG or MetaCyc, so a group may be only a fragment of its pathway.

1. 5-Hydroxykynurenamine decarboxy-lyase, EC 4.1.1.28
   CO2 + 5-Hydroxykynurenamine <-> H+ + 5-Hydroxykynurenine  (cytosol_0)
   Genes: AAO55028.1

2. L-Tryptophan decarboxy-lyase, EC 4.1.1.105, 4.1.1.28
   L-Tryptophan + H+ -> CO2 + Tryptamine  (cytosol_0)
   Genes: AAO55028.1

3. rxn03366, EC 1.2.1.-
   H2O + NADP + 5-(2'-Formylethyl)-4,6-dihydroxypicolinate <-> NADPH + 2 H+ + 5-(2'-Carboxyethyl)-4,6-dihydroxypicolinate  (cytosol_0)
   Genes: AAO55693.1 or AAO57559.1

4. rxn03365, EC 1.2.1.-
   H2O + NAD + 5-(2'-Formylethyl)-4,6-dihydroxypicolinate <-> NADH + 2 H+ + 5-(2'-Carboxyethyl)-4,6-dihydroxypicolinate  (cytosol_0)
   Genes: AAO55693.1 or AAO57559.1

5. 2 oxoadipate dehydrogenase complex, EC 1.2.4.2, 1.8.1.4, 2.3.1.61
   NAD + CoA + H+ + 2-Oxoadipate <-> NADH + CO2 + Glutaryl-CoA  (cytosol_0)
   Genes: AAO56017.1

6. 5-Hydroxy-L-tryptophan decarboxy-lyase, EC 4.1.1.28
   H+ + 5-Hydroxy-L-tryptophan <-> CO2 + Serotonin  (cytosol_0)
   Genes: AAO55028.1

7. Indole-3-acetamide amidohydrolase, EC 3.5.1.4
   H2O + Indole-3-acetamide -> NH3 + Indoleacetate  (cytosol_0)
   Genes: AAO54060.1 or AAO54962.1

Genes: AAO55028.1, AAO55693.1, AAO57559.1, AAO56017.1, AAO54060.1, AAO54962.1

Subsystem: Tryptophan metabolism